One subsystem of Lactobacillus plantarum strain PC520 (Tjmoutinho/Lactobacillus), a genome-scale metabolic model of Lactiplantibacillus plantarum: 16 reactions and 20 genes.
The model file names no subsystems; reactions are grouped by the subsystem or pathway that their identifiers have in BiGG, VMH, KEGG or MetaCyc, so a group may be only a fragment of its pathway.

1. N-Acetylneuraminate pyruvate-lyase (N-acetyl-D-mannosamine-forming), EC 2.7.1.59, 4.1.3.3, 4.2.1.66
   Neu5Ac <-> Pyruvate + N-Acetyl-D-mannosamine  (cytosol)
   Genes: 1590_._289_._peg_._2648 or 1590_._289_._peg_._2648

2. ATP:N-acyl-D-mannosamine 6-phosphotransferase, EC 2.7.1.60
   ATP + N-Acetyl-D-mannosamine <-> ADP + H+ + N-Acetylmannosamine 6-phosphate  (cytosol)
   Genes: 1590_._289_._peg_._2647 or 1590_._289_._peg_._832 or 1590_._289_._peg_._949

3. N-Acetyl-D-glucosamine 6-phosphate 2-epimerase, EC 5.1.3.9
   N-Acetyl-D-glucosamine 6-phosphate <-> N-Acetylmannosamine 6-phosphate  (cytosol)
   Genes: 1590_._289_._peg_._2649

4. ATP:L-arabinose 1-phosphotransferase, EC 2.7.1.46
   ATP + L-Arabinose <-> ADP + H+ + beta-L-Arabinose 1-phosphate  (cytosol)
   Genes: 1590_._289_._peg_._2674

5. CDP-3,6-dideoxy-D-glucose 2-epimerase, EC 5.1.3.10
   CDPparatose <-> CDPtyvelose  (cytosol)
   Genes: 1590_._289_._peg_._2945

6. N-Acetyl-D-glucosamine-6-phosphate amidohydrolase, EC 3.5.1.25
   H2O + N-Acetyl-D-glucosamine 6-phosphate <-> Acetate + D-Glucosamine phosphate  (cytosol)
   Genes: 1590_._289_._peg_._1861

7. D-glucosamine-6-phosphate aminohydrolase (ketol isomerizing), EC 3.5.99.6
   H2O + D-Glucosamine phosphate -> NH3 + D-fructose-6-phosphate  (cytosol)
   Genes: 1590_._289_._peg_._2369

8. D-Glucosamine 1-phosphate 1,6-phosphomutase, EC 5.4.2.10
   D-Glucosamine1-phosphate <-> D-Glucosamine phosphate  (cytosol)
   Genes: 1590_._289_._peg_._2101

9. UDP-N-acetylmuramate:NADP+ oxidoreductase, EC 1.1.1.158, 1.3.1.98
   NADP + UDP-MurNAc <-> NADPH + H+ + UDP-N-acetylglucosamine enolpyruvate  (cytosol)
   Genes: 1590_._289_._peg_._2095

10. Phosphoenolpyruvate:UDP-N-acetyl-D-glucosamine 1-carboxyvinyl-transferase, EC 2.5.1.7
   UDP-N-acetylglucosamine + Phosphoenolpyruvate <-> Phosphate + UDP-N-acetylglucosamine enolpyruvate  (cytosol)
   Genes: 1590_._289_._peg_._3186 or 1590_._289_._peg_._3233

11. Acetyl-CoA:D-glucosamine-1-phosphate N-acetyltransferase, EC 2.3.1.157
   Acetyl-CoA + D-Glucosamine1-phosphate -> CoA + H+ + N-Acetyl-D-glucosamine1-phosphate  (cytosol)
   Genes: 1590_._289_._peg_._3252 and 1590_._289_._peg_._3252

12. UTP:N-acetyl-alpha-D-glucosamine-1-phosphate uridylyltransferase, EC 2.7.7.23
   UTP + N-Acetyl-D-glucosamine1-phosphate <-> PPi + UDP-N-acetylglucosamine  (cytosol)
   Genes: (1590_._289_._peg_._3252 and 1590_._289_._peg_._3252) or 1590_._289_._peg_._1022

13. UDP-N-acetyl-D-glucosamine 2-epimerase, EC 3.2.1.183, 5.1.3.14
   H2O + UDP-N-acetylglucosamine -> UDP + N-Acetyl-D-mannosamine  (cytosol)
   Genes: 1590_._289_._peg_._2945

14. UDP-N-acetyl-D-glucosamine 4-epimerase, EC 5.1.3.2, 5.1.3.7
   UDP-N-acetylglucosamine <-> UDP-N-acetyl-D-galactosamine  (cytosol)
   Genes: 1590_._289_._peg_._199 or 1590_._289_._peg_._1997 or 1590_._289_._peg_._2581 or 1590_._289_._peg_._2966

15. UDP-N-acetyl-D-glucosamine 2-epimerase, EC 5.1.3.14
   UDP-N-acetylglucosamine <-> UDP-N-acetyl-D-mannosamine  (cytosol)
   Genes: 1590_._289_._peg_._2945

16. ATP:D-galacturonate 1-phosphotransferase, EC 2.7.1.44
   ATP + D-Galacturonate <-> ADP + H+ + D-Galacturonate 1-phosphate  (cytosol)
   Genes: 1590_._289_._peg_._1420

Subsystem: Amino sugar and nucleotide sugar metabolism